bin5.mdl (vicru93/Community-scale-metabolic-modelling-in-AD): D-Glutamine and D-glutamate metabolism
Organism: an organism or community that the file does not name
3 reactions.
The model file names no subsystems; reactions are grouped by the subsystem or pathway that their identifiers have in BiGG, VMH, KEGG or MetaCyc, so a group may be only a fragment of its pathway.

- UDP-MurNAc + ATP + L-Alanine -> UDP-N-acetylmuramoyl-L-alanine + ADP + Phosphate + H+ in the cytosol. UDP-N-acetylmuramate:L-alanine ligase (ADP-forming) (EC 6.3.2.8), no gene assigned.
- D-Glutamate + ATP + UDP-N-acetylmuramoyl-L-alanine -> ADP + Phosphate + H+ + UDP-N-acetylmuramoyl-L-alanyl-D-glutamate in the cytosol. UDP-N-acetylmuramoyl-L-alanine:D-glutamate ligase(ADP-forming) (EC 6.3.2.9), no gene assigned.
- L-Glutamate -> D-Glutamate in the cytosol. glutamate racemase (EC 5.1.1.3), no gene assigned.